Mycobacterium_tuberculosis_H37Rv_SEED_model (yw595/SEED): Pyruvate metabolism I: anaplerotic reactions, PEP
Organism: Mycobacterium tuberculosis H37Rv
6 reactions and 7 genes.

1. (S)-Malate:NADP+ oxidoreductase(oxaloacetate-decarboxylating) (rxn00159), EC 1.1.1.39
   NAD + L-Malate => NADH + CO2 + Pyruvate  (cytosol)
   Genes: peg.2334

2. ATP:pyruvate,orthophosphate phosphotransferase (rxn00151), EC 2.7.9.1
   ATP + Phosphate + Pyruvate + H+ <=> PPi + AMP + Phosphoenolpyruvate  (cytosol)
   Genes: peg.1129

3. ATP:pyruvate O2-phosphotransferase (rxn00148), EC 2.7.1.40
   ATP + Pyruvate <=> ADP + Phosphoenolpyruvate  (cytosol)
   Genes: peg.1619

4. Pyruvate:carbon-dioxide ligase (ADP-forming) (rxn00250), EC 6.4.1.1
   ATP + Pyruvate + H2CO3 <=> ADP + Phosphate + Oxaloacetate + H+  (cytosol)
   Genes: peg.2969

5. GTP:oxaloacetate carboxy-lyase (transphosphorylating) (rxn00305), EC 4.1.1.32
   Oxaloacetate + GTP + H+ => CO2 + GDP + Phosphoenolpyruvate  (cytosol)
   Genes: peg.211

6. ATP:pyruvate,water phosphotransferase (rxn00147), EC 2.7.9.2
   H2O + ATP + Pyruvate => Phosphate + AMP + Phosphoenolpyruvate + H+  (cytosol)
   Genes: (peg.1870) or (peg.2049)